One subsystem of SRR9274744.asm1 (Gibbons-Lab/2021_microbiome_course_data), a genome-scale metabolic model of an organism or community that the file does not name: 5 reactions and 4 genes.
The model file names no subsystems; reactions are grouped by the subsystem or pathway that their identifiers have in BiGG, VMH, KEGG or MetaCyc, so a group may be only a fragment of its pathway.

1. Acetyl-CoA synthetase
   Acetate + ATP + Coenzyme A → Acetyl-CoA + AMP + Diphosphate  (cytosol)
   Genes: k141_103_91

2. Isocitrate:NADP+ oxidoreductase (decarboxylating)
   Isocitrate + Nicotinamide adenine dinucleotide phosphate ⇌ H+ + Nicotinamide adenine dinucleotide phosphate - reduced + Oxalosuccinate  (cytosol)
   Genes: k141_0_47

3. Oxalosuccinate carboxy-lyase (2-oxoglutarate-forming)
   H+ + Oxalosuccinate → 2-Oxoglutarate + CO2  (cytosol)
   Genes: k141_0_47

4. Phosphofructokinase (s7p)
   ATP + Sedoheptulose 7-phosphate → ADP + Sedoheptulose 1,7-bisphosphate + H+  (cytosol)
   Genes: k141_0_72

5. Succinate dehydrogenase dehydrogenase (menaquinone 8 as acceptor)
   Flavin adenine dinucleotide oxidized + 2 H+ + Menaquinone 7 + Succinate → Flavin adenine dinucleotide reduced + Fumarate + Menaquinol 7  (cytosol)
   Genes: k141_147_134

Subsystem: Energy Production and Conversion